Transport in Micromonospora maris AB-18-032
Subsystem of KBase model GCF_000204155.1, a genome-scale metabolic model of Micromonospora maris AB-18-032. It holds 54 reactions and 63 genes.
The model file names no subsystems; reactions are grouped by the subsystem or pathway that their identifiers have in BiGG, VMH, KEGG or MetaCyc, so a group may be only a fragment of its pathway.

1. Lead (Pb+2) ABC transporter
   H2O [cytosol] + ATP [cytosol] + Pb [cytosol] -> ADP [cytosol] + Phosphate [cytosol] + H+ [cytosol] + Pb [extracellular space]
   Genes: VAB18032_RS02260 and VAB18032_RS05610 and VAB18032_RS02395

2. oligopeptide-transporting ATPase, EC 3.6.3.23, 3.A.1.5.-
   H2O [cytosol] + ATP [cytosol] + L-alanylglycine [extracellular space] -> ADP [cytosol] + Phosphate [cytosol] + H+ [cytosol] + L-alanylglycine [cytosol]
   Genes: (VAB18032_RS25395 and VAB18032_RS25575 and VAB18032_RS14365 and VAB18032_RS06045 and VAB18032_RS14630 and VAB18032_RS25665 and VAB18032_RS28235) or VAB18032_RS25565 or (VAB18032_RS14625 and VAB18032_RS06040 and VAB18032_RS25670 and VAB18032_RS28240 and VAB18032_RS25400 and VAB18032_RS25570) or (VAB18032_RS28255 and VAB18032_RS14610 and VAB18032_RS06015) or (VAB18032_RS19285 and VAB18032_RS25685 and VAB18032_RS25555)

3. Dipeptide transport via ABC system (ala-thr), EC 3.A.1.5.-
   H2O [cytosol] + ATP [cytosol] + ala-L-Thr-L [extracellular space] -> ADP [cytosol] + Phosphate [cytosol] + H+ [cytosol] + ala-L-Thr-L [cytosol]
   Genes: (VAB18032_RS25395 and VAB18032_RS25575 and VAB18032_RS14365 and VAB18032_RS06045 and VAB18032_RS14630 and VAB18032_RS25665 and VAB18032_RS28235) or VAB18032_RS25565 or (VAB18032_RS14625 and VAB18032_RS06040 and VAB18032_RS25670 and VAB18032_RS28240 and VAB18032_RS25400 and VAB18032_RS25570) or (VAB18032_RS14610 and VAB18032_RS28255 and VAB18032_RS06015) or (VAB18032_RS19285 and VAB18032_RS25685 and VAB18032_RS25555)

4. phosphate ABC transporter permease protein
   PPi [cytosol] + H+ [cytosol] -> PPi [extracellular space] + H+ [extracellular space]
   Genes: VAB18032_RS27220

5. Dipeptide transport via ABC system (ala-glu), EC 3.A.1.5.-
   H2O [cytosol] + ATP [cytosol] + ala-L-glu-L [extracellular space] -> ADP [cytosol] + Phosphate [cytosol] + H+ [cytosol] + ala-L-glu-L [cytosol]
   Genes: (VAB18032_RS25395 and VAB18032_RS25575 and VAB18032_RS14365 and VAB18032_RS06045 and VAB18032_RS14630 and VAB18032_RS25665 and VAB18032_RS28235) or VAB18032_RS25565 or (VAB18032_RS14625 and VAB18032_RS06040 and VAB18032_RS25670 and VAB18032_RS28240 and VAB18032_RS25400 and VAB18032_RS25570) or (VAB18032_RS14610 and VAB18032_RS28255 and VAB18032_RS06015) or (VAB18032_RS19285 and VAB18032_RS25685 and VAB18032_RS25555)

6. ATP phosphohydrolase (disaccharide-importing), EC 3.6.3.18
   H2O [cytosol] + ATP [cytosol] + LACT [extracellular space] -> ADP [cytosol] + Phosphate [cytosol] + H+ [cytosol] + LACT [cytosol]
   Genes: VAB18032_RS19180

7. Branched chain amino acid:H+ symporter (Leucine)
   H+ [extracellular space] + L-Leucine [extracellular space] <-> H+ [cytosol] + L-Leucine [cytosol]
   Genes: VAB18032_RS22275

8. oligopeptide-transporting ATPase, EC 3.6.3.23, 3.A.1.5.-
   H2O [cytosol] + ATP [cytosol] + Cys-Gly [extracellular space] -> ADP [cytosol] + Phosphate [cytosol] + H+ [cytosol] + Cys-Gly [cytosol]
   Genes: (VAB18032_RS25395 and VAB18032_RS25575 and VAB18032_RS14365 and VAB18032_RS06045 and VAB18032_RS14630 and VAB18032_RS25665 and VAB18032_RS28235) or VAB18032_RS25565 or (VAB18032_RS06040 and VAB18032_RS14625 and VAB18032_RS25670 and VAB18032_RS28240 and VAB18032_RS25400 and VAB18032_RS25570) or (VAB18032_RS14610 and VAB18032_RS28255 and VAB18032_RS06015) or (VAB18032_RS25555 and VAB18032_RS25685 and VAB18032_RS19285)

9. Ammonia transport via diffusion
   NH3 [extracellular space] <-> NH3 [cytosol]
   Genes: VAB18032_RS08905 and VAB18032_RS07010

10. hexanesulfonate transport via ABC system
   H2O [cytosol] + ATP [cytosol] + hexanesulfonate [extracellular space] -> ADP [cytosol] + Phosphate [cytosol] + H+ [cytosol] + hexanesulfonate [cytosol]
   Genes: VAB18032_RS17870 and VAB18032_RS17860

11. oligopeptide-transporting ATPase, EC 3.6.3.23, 3.A.1.5.-
   H2O [cytosol] + ATP [cytosol] + Gly-Met [extracellular space] -> ADP [cytosol] + Phosphate [cytosol] + H+ [cytosol] + Gly-Met [cytosol]
   Genes: (VAB18032_RS25395 and VAB18032_RS25575 and VAB18032_RS14365 and VAB18032_RS06045 and VAB18032_RS14630 and VAB18032_RS25665 and VAB18032_RS28235) or VAB18032_RS25565 or (VAB18032_RS14625 and VAB18032_RS06040 and VAB18032_RS25670 and VAB18032_RS28240 and VAB18032_RS25400 and VAB18032_RS25570) or (VAB18032_RS14610 and VAB18032_RS28255 and VAB18032_RS06015) or (VAB18032_RS19285 and VAB18032_RS25685 and VAB18032_RS25555)

12. cytochrome oxidase bo3 (ubiquinol-8: 2.5 protons)
   0.5 O2 [cytosol] + 2.5 H+ [cytosol] + Ubiquinol-8 [cytosol] -> H2O [cytosol] + 2.5 H+ [extracellular space] + Ubiquinone-8 [cytosol]
   Genes: (VAB18032_RS04160 and VAB18032_RS15810 and VAB18032_RS13370 and VAB18032_RS15815 and VAB18032_RS04155 and VAB18032_RS30080) or VAB18032_RS09500 or (VAB18032_RS22185 and VAB18032_RS22190) or (VAB18032_RS04150 and VAB18032_RS04145)

13. oligopeptide-transporting ATPase, EC 3.6.3.23, 3.A.1.5.-
   H2O [cytosol] + ATP [cytosol] + ala-L-asp-L [extracellular space] -> ADP [cytosol] + Phosphate [cytosol] + H+ [cytosol] + ala-L-asp-L [cytosol]
   Genes: (VAB18032_RS25395 and VAB18032_RS25575 and VAB18032_RS14365 and VAB18032_RS06045 and VAB18032_RS14630 and VAB18032_RS25665 and VAB18032_RS28235) or VAB18032_RS25565 or (VAB18032_RS14625 and VAB18032_RS06040 and VAB18032_RS25670 and VAB18032_RS28240 and VAB18032_RS25400 and VAB18032_RS25570) or (VAB18032_RS28255 and VAB18032_RS14610 and VAB18032_RS06015) or (VAB18032_RS25555 and VAB18032_RS25685 and VAB18032_RS19285)

14. Branched chain amino acid:H+ symporter (Isoleucine)
   H+ [extracellular space] + L-Isoleucine [extracellular space] <-> H+ [cytosol] + L-Isoleucine [cytosol]
   Genes: VAB18032_RS22275

15. Gly-Phe ABC transporters, EC 3.A.1.5.-
   H2O [cytosol] + ATP [cytosol] + Gly-Phe [extracellular space] -> ADP [cytosol] + Phosphate [cytosol] + H+ [cytosol] + Gly-Phe [cytosol]
   Genes: (VAB18032_RS25395 and VAB18032_RS25575 and VAB18032_RS14365 and VAB18032_RS06045 and VAB18032_RS14630 and VAB18032_RS25665 and VAB18032_RS28235) or VAB18032_RS25565 or (VAB18032_RS14625 and VAB18032_RS06040 and VAB18032_RS25670 and VAB18032_RS28240 and VAB18032_RS25400 and VAB18032_RS25570) or (VAB18032_RS14610 and VAB18032_RS28255 and VAB18032_RS06015) or (VAB18032_RS19285 and VAB18032_RS25685 and VAB18032_RS25555)

16. ferrichrome transport via ABC system
   H2O [cytosol] + ATP [cytosol] + Ferrichrome [extracellular space] -> ADP [cytosol] + Phosphate [cytosol] + H+ [cytosol] + Ferrichrome [cytosol]
   Genes: VAB18032_RS09110 and VAB18032_RS09115

17. Gly-Cys ABC transporters, EC 3.A.1.5.-
   H2O [cytosol] + ATP [cytosol] + Gly-Cys [extracellular space] -> ADP [cytosol] + Phosphate [cytosol] + H+ [cytosol] + Gly-Cys [cytosol]
   Genes: (VAB18032_RS25395 and VAB18032_RS25575 and VAB18032_RS14365 and VAB18032_RS06045 and VAB18032_RS14630 and VAB18032_RS25665 and VAB18032_RS28235) or VAB18032_RS25565 or (VAB18032_RS14625 and VAB18032_RS06040 and VAB18032_RS25670 and VAB18032_RS28240 and VAB18032_RS25400 and VAB18032_RS25570) or (VAB18032_RS28255 and VAB18032_RS14610 and VAB18032_RS06015) or (VAB18032_RS25555 and VAB18032_RS25685 and VAB18032_RS19285)

18. oligopeptide-transporting ATPase, EC 3.6.3.23, 3.A.1.5.-
   H2O [cytosol] + ATP [cytosol] + Gly-Gln [extracellular space] -> ADP [cytosol] + Phosphate [cytosol] + H+ [cytosol] + Gly-Gln [cytosol]
   Genes: (VAB18032_RS25395 and VAB18032_RS25575 and VAB18032_RS14365 and VAB18032_RS06045 and VAB18032_RS14630 and VAB18032_RS25665 and VAB18032_RS28235) or VAB18032_RS25565 or (VAB18032_RS06040 and VAB18032_RS14625 and VAB18032_RS25670 and VAB18032_RS28240 and VAB18032_RS25400 and VAB18032_RS25570) or (VAB18032_RS14610 and VAB18032_RS28255 and VAB18032_RS06015) or (VAB18032_RS25555 and VAB18032_RS25685 and VAB18032_RS19285)

19. ATP phosphohydrolase (vitamin B12-importing), EC 3.6.3.33
   H2O [cytosol] + ATP [cytosol] + Vitamin B12r [extracellular space] -> ADP [cytosol] + Phosphate [cytosol] + H+ [cytosol] + Vitamin B12r [cytosol]
   Genes: VAB18032_RS01500 and VAB18032_RS01505

20. Mg2+-importing ATPase, EC 3.6.3.2, 7.2.2.m
   H2O [cytosol] + ATP [cytosol] + Mg [extracellular space] -> ADP [cytosol] + Phosphate [cytosol] + H+ [cytosol] + Mg [cytosol]

21. monosaccharide-transporting ATPase, EC 3.6.3.17
   H2O [cytosol] + ATP [cytosol] + Thyminose [extracellular space] -> ADP [cytosol] + Phosphate [cytosol] + H+ [cytosol] + Thyminose [cytosol]
   Genes: VAB18032_RS14710 and VAB18032_RS27820 and VAB18032_RS23110 and VAB18032_RS11870

22. Arsenate transporter
   Arsenate [cytosol] -> Arsenate [extracellular space]
   Genes: VAB18032_RS18810

23. Inorganic phosphate transporter, EC 2.A.20.-.-
   Phosphate [cytosol] + H+ [cytosol] -> Phosphate [extracellular space] + H+ [extracellular space]
   Genes: VAB18032_RS27220

24. ZN2t4
   Zn2+ [cytosol] + H+ [extracellular space] + K+ [extracellular space] <-> Zn2+ [extracellular space] + H+ [cytosol] + K+ [cytosol]
   Genes: VAB18032_RS09030

25. Gly-Try ABC transporters, EC 3.A.1.5.-
   H2O [cytosol] + ATP [cytosol] + Gly-Tyr [extracellular space] -> ADP [cytosol] + Phosphate [cytosol] + H+ [cytosol] + Gly-Tyr [cytosol]
   Genes: (VAB18032_RS25395 and VAB18032_RS25575 and VAB18032_RS14365 and VAB18032_RS06045 and VAB18032_RS14630 and VAB18032_RS25665 and VAB18032_RS28235) or VAB18032_RS25565 or (VAB18032_RS14625 and VAB18032_RS06040 and VAB18032_RS25670 and VAB18032_RS28240 and VAB18032_RS25400 and VAB18032_RS25570) or (VAB18032_RS28255 and VAB18032_RS14610 and VAB18032_RS06015) or (VAB18032_RS19285 and VAB18032_RS25685 and VAB18032_RS25555)

26. Proton sodium antiport
   H+ [cytosol] + Na+ [extracellular space] <-> H+ [extracellular space] + Na+ [cytosol]
   Genes: VAB18032_RS18725 or VAB18032_RS15005 or VAB18032_RS15005

27. oligopeptide-transporting ATPase, EC 3.6.3.23, 3.A.1.5.-
   H2O [cytosol] + ATP [cytosol] + Ala-Leu [extracellular space] -> ADP [cytosol] + Phosphate [cytosol] + H+ [cytosol] + Ala-Leu [cytosol]
   Genes: (VAB18032_RS25395 and VAB18032_RS25575 and VAB18032_RS14365 and VAB18032_RS06045 and VAB18032_RS14630 and VAB18032_RS25665 and VAB18032_RS28235) or VAB18032_RS25565 or (VAB18032_RS14625 and VAB18032_RS06040 and VAB18032_RS25670 and VAB18032_RS28240 and VAB18032_RS25400 and VAB18032_RS25570) or (VAB18032_RS28255 and VAB18032_RS14610 and VAB18032_RS06015) or (VAB18032_RS19285 and VAB18032_RS25685 and VAB18032_RS25555)

28. cadminum transport out via antiport
   H+ [extracellular space] + K+ [extracellular space] + Cd2+ [cytosol] <-> H+ [cytosol] + K+ [cytosol] + Cd2+ [extracellular space]
   Genes: VAB18032_RS09030

29. cysteate transport via ABC system
   H2O [cytosol] + ATP [cytosol] + L-Cysteate [extracellular space] -> ADP [cytosol] + Phosphate [cytosol] + H+ [cytosol] + L-Cysteate [cytosol]
   Genes: VAB18032_RS17870 and VAB18032_RS17860

30. oligopeptide-transporting ATPase, EC 3.6.3.23
   H2O [cytosol] + ATP [cytosol] + gly-asp-L [extracellular space] -> ADP [cytosol] + Phosphate [cytosol] + H+ [cytosol] + gly-asp-L [cytosol]
   Genes: (VAB18032_RS25395 and VAB18032_RS25575 and VAB18032_RS14365 and VAB18032_RS06045 and VAB18032_RS14630 and VAB18032_RS25665 and VAB18032_RS28235) or VAB18032_RS25565 or (VAB18032_RS14625 and VAB18032_RS06040 and VAB18032_RS25670 and VAB18032_RS28240 and VAB18032_RS25400 and VAB18032_RS25570) or (VAB18032_RS14610 and VAB18032_RS28255 and VAB18032_RS06015) or (VAB18032_RS25555 and VAB18032_RS25685 and VAB18032_RS19285)

31. nitrate transport in via proton symport
   H+ [extracellular space] + Nitrate [extracellular space] <-> H+ [cytosol] + Nitrate [cytosol]
   Genes: VAB18032_RS25905

32. MOPS transport via ABC system
   H2O [cytosol] + ATP [cytosol] + MOPS [extracellular space] -> ADP [cytosol] + Phosphate [cytosol] + H+ [cytosol] + MOPS [cytosol]
   Genes: VAB18032_RS17870 and VAB18032_RS17860

33. Hypoxanthine ion-coupled transport
   H+ [extracellular space] + HYXN [extracellular space] <-> H+ [cytosol] + HYXN [cytosol]
   Genes: VAB18032_RS02085

34. Dipeptide transport via ABC system (gly-pro-L), EC 3.A.1.5.-
   H2O [cytosol] + ATP [cytosol] + gly-pro-L [extracellular space] -> ADP [cytosol] + Phosphate [cytosol] + H+ [cytosol] + gly-pro-L [cytosol]
   Genes: (VAB18032_RS25395 and VAB18032_RS25575 and VAB18032_RS14365 and VAB18032_RS06045 and VAB18032_RS14630 and VAB18032_RS25665 and VAB18032_RS28235) or VAB18032_RS25565 or (VAB18032_RS06040 and VAB18032_RS14625 and VAB18032_RS25670 and VAB18032_RS28240 and VAB18032_RS25400 and VAB18032_RS25570) or (VAB18032_RS28255 and VAB18032_RS14610 and VAB18032_RS06015) or (VAB18032_RS25555 and VAB18032_RS25685 and VAB18032_RS19285)

35. sulfate transport in via proton symport, EC 2.A.53.-.-
   Sulfate [extracellular space] + H+ [extracellular space] <-> Sulfate [cytosol] + H+ [cytosol]
   Genes: VAB18032_RS06630 and VAB18032_RS08940

36. cytochrome-c oxidase (H+/e- = 2), EC 1.9.3.1
   0.5 O2 [cytosol] + 6 H+ [cytosol] + 2 Cytochrome c2+ [cytosol] <-> H2O [cytosol] + 4 H+ [extracellular space] + 2 Cytochrome c3+ [cytosol]
   Genes: VAB18032_RS05765 and VAB18032_RS22200 and VAB18032_RS18385 and VAB18032_RS22230

37. D-ribose transport out via ABC system, EC 3.A.1.2.-
   H2O [cytosol] + ATP [cytosol] + D-Ribose [cytosol] -> ADP [cytosol] + Phosphate [cytosol] + H+ [cytosol] + D-Ribose [extracellular space]
   Genes: VAB18032_RS14710 and VAB18032_RS27820 and VAB18032_RS23110 and VAB18032_RS11870

38. Gly-Leu ABC transporters, EC 3.A.1.5.-
   H2O [cytosol] + ATP [cytosol] + Gly-Leu [extracellular space] -> ADP [cytosol] + Phosphate [cytosol] + H+ [cytosol] + Gly-Leu [cytosol]
   Genes: (VAB18032_RS25395 and VAB18032_RS25575 and VAB18032_RS14365 and VAB18032_RS06045 and VAB18032_RS14630 and VAB18032_RS25665 and VAB18032_RS28235) or VAB18032_RS25565 or (VAB18032_RS14625 and VAB18032_RS06040 and VAB18032_RS25670 and VAB18032_RS28240 and VAB18032_RS25400 and VAB18032_RS25570) or (VAB18032_RS14610 and VAB18032_RS28255 and VAB18032_RS06015) or (VAB18032_RS25555 and VAB18032_RS25685 and VAB18032_RS19285)

39. ABC-type manganese permease complex, EC 3.6.3.35, 3.A.1.15.-, 7.2.2.c
   H2O [cytosol] + ATP [cytosol] + Mn2+ [extracellular space] -> ADP [cytosol] + Phosphate [cytosol] + Mn2+ [cytosol] + H+ [cytosol]
   Genes: VAB18032_RS12020

40. O2 transport via diffusion
   O2 [extracellular space] <-> O2 [cytosol]

41. Vitamin ABC transport
   H2O [cytosol] + ATP [cytosol] + Vitamin B12 [extracellular space] -> ADP [cytosol] + Phosphate [cytosol] + H+ [cytosol] + Vitamin B12 [cytosol]
   Genes: VAB18032_RS01500 and VAB18032_RS01505

42. Dipeptide transport via ABC system (gly-glu)
   H2O [cytosol] + ATP [cytosol] + gly-glu-L [extracellular space] -> ADP [cytosol] + Phosphate [cytosol] + H+ [cytosol] + gly-glu-L [cytosol]
   Genes: (VAB18032_RS25395 and VAB18032_RS25575 and VAB18032_RS14365 and VAB18032_RS06045 and VAB18032_RS14630 and VAB18032_RS25665 and VAB18032_RS28235) or VAB18032_RS25565 or (VAB18032_RS14625 and VAB18032_RS06040 and VAB18032_RS25670 and VAB18032_RS28240 and VAB18032_RS25400 and VAB18032_RS25570) or (VAB18032_RS28255 and VAB18032_RS14610 and VAB18032_RS06015) or (VAB18032_RS19285 and VAB18032_RS25685 and VAB18032_RS25555)

43. L-valine transport in via proton symport
   H+ [extracellular space] + L-Valine [extracellular space] <-> H+ [cytosol] + L-Valine [cytosol]
   Genes: VAB18032_RS22275

44. oligopeptide-transporting ATPase, EC 3.6.3.23, 3.A.1.5.-
   H2O [cytosol] + ATP [cytosol] + Ala-Gln [extracellular space] -> ADP [cytosol] + Phosphate [cytosol] + H+ [cytosol] + Ala-Gln [cytosol]
   Genes: (VAB18032_RS25395 and VAB18032_RS25575 and VAB18032_RS14365 and VAB18032_RS06045 and VAB18032_RS14630 and VAB18032_RS25665 and VAB18032_RS28235) or VAB18032_RS25565 or (VAB18032_RS14625 and VAB18032_RS06040 and VAB18032_RS25670 and VAB18032_RS28240 and VAB18032_RS25400 and VAB18032_RS25570) or (VAB18032_RS28255 and VAB18032_RS14610 and VAB18032_RS06015) or (VAB18032_RS25555 and VAB18032_RS25685 and VAB18032_RS19285)

45. Uracil permease, EC 2.A.40.-.-
   H+ [extracellular space] + Uracil [extracellular space] <-> H+ [cytosol] + Uracil [cytosol]
   Genes: VAB18032_RS09185

46. Dipeptide transport via ABC system (met-ala), EC 3.A.1.5.-
   H2O [cytosol] + ATP [cytosol] + met-L-ala-L [extracellular space] -> ADP [cytosol] + Phosphate [cytosol] + H+ [cytosol] + met-L-ala-L [cytosol]
   Genes: (VAB18032_RS25395 and VAB18032_RS25575 and VAB18032_RS14365 and VAB18032_RS06045 and VAB18032_RS14630 and VAB18032_RS25665 and VAB18032_RS28235) or VAB18032_RS25565 or (VAB18032_RS14625 and VAB18032_RS06040 and VAB18032_RS25670 and VAB18032_RS28240 and VAB18032_RS25400 and VAB18032_RS25570) or (VAB18032_RS28255 and VAB18032_RS14610 and VAB18032_RS06015) or (VAB18032_RS19285 and VAB18032_RS25685 and VAB18032_RS25555)

47. Dipeptide transport via ABC system (gly-asn), EC 3.A.1.5.-
   H2O [cytosol] + ATP [cytosol] + gly-asn-L [extracellular space] -> ADP [cytosol] + Phosphate [cytosol] + H+ [cytosol] + gly-asn-L [cytosol]
   Genes: (VAB18032_RS25395 and VAB18032_RS25575 and VAB18032_RS14365 and VAB18032_RS06045 and VAB18032_RS14630 and VAB18032_RS25665 and VAB18032_RS28235) or VAB18032_RS25565 or (VAB18032_RS14625 and VAB18032_RS06040 and VAB18032_RS25670 and VAB18032_RS28240 and VAB18032_RS25400 and VAB18032_RS25570) or (VAB18032_RS14610 and VAB18032_RS28255 and VAB18032_RS06015) or (VAB18032_RS19285 and VAB18032_RS25685 and VAB18032_RS25555)

48. oligopeptide-transporting ATPase, EC 3.6.3.23, 3.A.1.5.-
   H2O [cytosol] + ATP [cytosol] + Ala-His [extracellular space] -> ADP [cytosol] + Phosphate [cytosol] + H+ [cytosol] + Ala-His [cytosol]
   Genes: (VAB18032_RS25395 and VAB18032_RS25575 and VAB18032_RS14365 and VAB18032_RS06045 and VAB18032_RS14630 and VAB18032_RS25665 and VAB18032_RS28235) or VAB18032_RS25565 or (VAB18032_RS06040 and VAB18032_RS14625 and VAB18032_RS25670 and VAB18032_RS28240 and VAB18032_RS25400 and VAB18032_RS25570) or (VAB18032_RS28255 and VAB18032_RS14610 and VAB18032_RS06015) or (VAB18032_RS19285 and VAB18032_RS25685 and VAB18032_RS25555)

49. CO2 transporter via diffusion
   CO2 [extracellular space] <-> CO2 [cytosol]

50. chlorideion transport out via diffusion
   Cl- [extracellular space] -> Cl- [cytosol]

51. transport of 4-hydroxybenzyl alcohol [extraorganism-cytosol](passive)
   4-Hydroxy-benzylalcohol [cytosol] -> 4-Hydroxy-benzylalcohol [extracellular space]

52. cobalt transport in/out via permease (no H+)
   Co2+ [extracellular space] -> Co2+ [cytosol]

53. Copper transport via ABC system
   H2O [cytosol] + ATP [cytosol] + Cu2+ [extracellular space] -> ADP [cytosol] + Phosphate [cytosol] + Cu2+ [cytosol] + H+ [cytosol]
   Genes: VAB18032_RS02260 and VAB18032_RS05610 and VAB18032_RS02395

54. Copper-transporting ATPase, EC 3.6.3.-, 3.6.3.4, 3.A.3.-.-
   H2O [cytosol] + ATP [cytosol] + Cu2+ [cytosol] -> ADP [cytosol] + Phosphate [cytosol] + Cu2+ [extracellular space] + H+ [cytosol]
   Genes: VAB18032_RS02260 and VAB18032_RS05610 and VAB18032_RS02395